Pathway: Glycerophospholipid metabolism - Brucella abortus bv. 6 870
KEGG pathway babr00564
Organism: Brucella abortus bv. 6 870 (Prokaryotes > Bacteria > Alphaproteobacteria > Brucella)
The steps and any description are KEGG's general ones. This genome's genes are matched to them by orthology.
Class: Metabolism > Lipid metabolism

Phosphatidylcholine (PC) biosynthesis, PE => PC (module M00091, complete in this genome)
Step 1: Phosphatidylethanolamine => Phosphatidyl-N-methylethanolamine. S-Adenosyl-L-methionine + Phosphatidylethanolamine <=> S-Adenosyl-L-homocysteine + Phosphatidyl-N-methylethanolamine (R02056, EC 2.1.1.17). Catalysed by phosphatidylethanolamine/phosphatidyl-N-methylethanolamine N-methyltransferase: DO74_1915.
Step 2: Phosphatidyl-N-methylethanolamine => Phosphatidyl-N-dimethylethanolamine. S-Adenosyl-L-methionine + Phosphatidyl-N-methylethanolamine <=> S-Adenosyl-L-homocysteine + Phosphatidyl-N-dimethylethanolamine (R03424, EC 2.1.1.71). Catalysed by phosphatidylethanolamine/phosphatidyl-N-methylethanolamine N-methyltransferase: DO74_1915.
Step 3: Phosphatidyl-N-dimethylethanolamine => Phosphatidylcholine. S-Adenosyl-L-methionine + Phosphatidyl-N-dimethylethanolamine <=> S-Adenosyl-L-homocysteine + Phosphatidylcholine (R01320, EC 2.1.1.71). Catalysed by phosphatidylethanolamine/phosphatidyl-N-methylethanolamine N-methyltransferase: DO74_1915.

Phosphatidylethanolamine (PE) biosynthesis, PA => PS => PE (module M00093, complete in this genome)
Step 1: Phosphatidate => CDP-diacylglycerol. CTP + Phosphatidate <=> Diphosphate + CDP-diacylglycerol (R01799, EC 2.7.7.41). Catalysed by phosphatidate cytidylyltransferase: DO74_730.
Step 2: CDP-diacylglycerol => Phosphatidylserine. CDP-diacylglycerol + L-Serine <=> CMP + Phosphatidylserine (R01800, EC 2.7.8.8). Catalysed by CDP-diacylglycerol---serine O-phosphatidyltransferase: pssA (DO74_1408).
Step 3: Phosphatidylserine => Phosphatidylethanolamine. Phosphatidylserine <=> Phosphatidylethanolamine + CO2 (R02055, EC 4.1.1.65). Catalysed by phosphatidylserine decarboxylase: DO74_1409.

Further reactions
  1,2-Diacyl-sn-glycerol => Phosphatidate. ATP + 1,2-Diacyl-sn-glycerol <=> ADP + Phosphatidate (R02240, EC 2.7.1.107). Catalysed by diacylglycerol kinase (ATP): DO74_871.
  sn-Glycerol 3-phosphate <=> Glycerone phosphate. sn-Glycerol 3-phosphate + NAD+ <=> Glycerone phosphate + NADH + H+ (R00842, EC 1.1.1.94). Catalysed by glycerol-3-phosphate dehydrogenase (NAD(P)+): DO74_55.
  1-Acyl-sn-glycerol 3-phosphate => Phosphatidate. Phosphatidate + CoA <=> 1-Acyl-sn-glycerol 3-phosphate + Acyl-CoA (R02241, EC 2.3.1.51). Catalysed by 1-acyl-sn-glycerol-3-phosphate acyltransferase: DO74_2045.
  sn-Glycerol 3-phosphate <=> Glycerone phosphate. sn-Glycerol 3-phosphate + NADP+ <=> Glycerone phosphate + NADPH + H+ (R00844, EC 1.1.1.94). Catalysed by glycerol-3-phosphate dehydrogenase (NAD(P)+): DO74_55.
  sn-Glycerol 3-phosphate <=> Glycerone phosphate. sn-Glycerol 3-phosphate + FAD <=> Glycerone phosphate + FADH2 (R00848, EC 1.1.5.3). Catalysed by glycerol-3-phosphate dehydrogenase: DO74_1668.
  sn-Glycerol 3-phosphate => 1-Acyl-sn-glycerol 3-phosphate. Acyl phosphate + sn-Glycerol 3-phosphate <=> 1-Acyl-sn-glycerol 3-phosphate + Orthophosphate (R12241, EC 2.3.1.275). Catalysed by acyl phosphate:glycerol-3-phosphate acyltransferase: plsY (DO74_3025).
  CDP-diacylglycerol => Phosphatidylglycerophosphate. CDP-diacylglycerol + sn-Glycerol 3-phosphate <=> CMP + Phosphatidylglycerophosphate (R01801, EC 2.7.8.5). Catalysed by CDP-diacylglycerol---glycerol-3-phosphate 3-phosphatidyltransferase: pgsA (DO74_1172).
  Phosphatidylglycerol => Cardiolipin. 2 Phosphatidylglycerol <=> Cardiolipin + Glycerol (R07390, EC 2.7.8.-). Catalysed by cardiolipin synthase A/B: cls (DO74_2590).
  CDP-diacylglycerol => Phosphatidylcholine. CDP-diacylglycerol + Choline <=> CMP + Phosphatidylcholine (R05794, EC 2.7.8.24). Catalysed by phosphatidylcholine synthase: pcs (DO74_3054).

Other genes on the map
  DO74_2397: alpha/beta hydrolase fold family protein [K01048; EC 3.1.1.5]

Modules complete in this genome
  Phosphatidylcholine (PC) biosynthesis, PE => PC (M00091)
  Phosphatidylethanolamine (PE) biosynthesis, PA => PS => PE (M00093)
